Cardiolipin Biosynthesis CL(18:1(9Z)/18:1(11Z)/22:6(4Z,7Z,10Z,13Z,16Z,19Z)/22:5(4Z,7Z,10Z,13Z,16Z)) (SMP0070934, PW071950)

Organism: Mus musculus
Category: Metabolic

Summary
Cardiolipin (CL) is an important component of the inner mitochondrial membrane where it constitutes about 20% of the total lipid composition. It is essential for the optimal function of numerous enzymes that are involved in mitochondrial energy metabolism (Wikipedia). Cardiolipin biosynthesis occurs mainly in the mitochondria, but there also exists an alternative synthesis route for CDP-diacylglycerol that takes place in the endoplasmic reticulum. This second route may supplement this pathway. All membrane-localized enzymes are coloured dark green in the image. First, dihydroxyacetone phosphate (or glycerone phosphate) from glycolysis is used by the cytosolic enzyme glycerol-3-phosphate dehydrogenase [NAD(+)] to synthesize sn-glycerol 3-phosphate. Second, the mitochondrial outer membrane enzyme glycerol-3-phosphate acyltransferase esterifies an acyl-group to the sn-1 position of sn-glycerol 3-phosphate to form 1-acyl-sn-glycerol 3-phosphate (lysophosphatidic acid or LPA). Third, the enzyme 1-acyl-sn-glycerol-3-phosphate acyltransferase converts LPA into phosphatidic acid (PA or 1,2-diacyl-sn-glycerol 3-phosphate) by esterifying an acyl-group to the sn-2 position of the glycerol backbone. PA is then transferred to the inner mitochondrial membrane to continue cardiolipin synthesis. Fourth, magnesium-dependent phosphatidate cytidylyltransferase catalyzes the conversion of PA into CDP-diacylglycerol. Fifth, CDP-diacylglycerol--glycerol-3-phosphate 3-phosphatidyltransferase synthesizes phosphatidylglycerophosphate (PGP). Sixth, phosphatidylglycerophosphatase and protein-tyrosine phosphatase dephosphorylates PGP to form phosphatidylglycerol (PG). Last, cardiolipin synthase catalyzes the synthesis of cardiolipin by transferring a phosphatidyl group from a second CDP-diacylglycerol to PG. It requires a divalent metal cation cofactor.

Proteins
Glycerol-3-phosphate acyltransferase 1, mitochondrial (Gpam, Q61586); Phosphatidylglycerophosphatase and protein-tyrosine phosphatase 1 (Ptpmt1, Q66GT5); CDP-diacylglycerol--glycerol-3-phosphate 3-phosphatidyltransferase, mitochondrial (Pgs1, Q8BHF7); Phosphatidate cytidylyltransferase 2 (Cds2, Q99L43); 1-acyl-sn-glycerol-3-phosphate acyltransferase epsilon (Agpat5, Q9D1E8); Cardiolipin synthase (CMP-forming) (Crls1, Q80ZM8); Glycerol-3-phosphate dehydrogenase [NAD(+)], cytoplasmic (Gpd1, P13707)

Metabolites
CDP-DG(18:1(9Z)/18:1(11Z)); CDP-DG(22:6(4Z,7Z,10Z,13Z,16Z,19Z)/22:5(4Z,7Z,10Z,13Z,16Z)); CL(18:1(9Z)/18:1(11Z)/22:6(4Z,7Z,10Z,13Z,16Z,19Z)/22:5(4Z,7Z,10Z,13Z,16Z)); Coenzyme A; Cytidine monophosphate; Cytidine triphosphate; Dihydroxyacetone phosphate; Glycerol 3-phosphate; Hydrogen Ion; LPA(18:1(9Z)/0:0); NAD; NADH; Oleoyl-CoA; PA(18:1(9Z)/18:1(11Z)); PG(18:1(9Z)/18:1(11Z)); PGP(18:1(9Z)/18:1(11Z)); Phosphate; Pyrophosphate; Water; cis-Vaccenoyl-CoA

Steps
1. NADH + Dihydroxyacetone phosphate + Hydrogen Ion => NAD + Glycerol 3-phosphate; catalysed by Glycerol-3-phosphate dehydrogenase [NAD(+)], cytoplasmic (Gpd1)
2. Oleoyl-CoA + Glycerol 3-phosphate => Coenzyme A + LPA(18:1(9Z)/0:0); catalysed by Glycerol-3-phosphate acyltransferase 1, mitochondrial (Gpam)
3. LPA(18:1(9Z)/0:0) + cis-Vaccenoyl-CoA => Coenzyme A + PA(18:1(9Z)/18:1(11Z)); catalysed by 1-acyl-sn-glycerol-3-phosphate acyltransferase epsilon (Agpat5)
4. Transport: PA(18:1(9Z)/18:1(11Z)) [Mitochondrial Outer Membrane] => PA(18:1(9Z)/18:1(11Z)) [Mitochondrial Inner Membrane]
5. Cytidine triphosphate + PA(18:1(9Z)/18:1(11Z)) => CDP-DG(18:1(9Z)/18:1(11Z)) + Pyrophosphate; catalysed by Phosphatidate cytidylyltransferase 2 (Cds2); EC 2.7.7.41
6. CDP-DG(18:1(9Z)/18:1(11Z)) + Glycerol 3-phosphate => Cytidine monophosphate + PGP(18:1(9Z)/18:1(11Z)); catalysed by CDP-diacylglycerol--glycerol-3-phosphate 3-phosphatidyltransferase, mitochondrial (Pgs1); EC 2.7.8.5
7. Water + PGP(18:1(9Z)/18:1(11Z)) => PG(18:1(9Z)/18:1(11Z)) + Phosphate; catalysed by Phosphatidylglycerophosphatase and protein-tyrosine phosphatase 1 (Ptpmt1)
8. PG(18:1(9Z)/18:1(11Z)) + CDP-DG(22:6(4Z,7Z,10Z,13Z,16Z,19Z)/22:5(4Z,7Z,10Z,13Z,16Z)) => Cytidine monophosphate + CL(18:1(9Z)/18:1(11Z)/22:6(4Z,7Z,10Z,13Z,16Z,19Z)/22:5(4Z,7Z,10Z,13Z,16Z)); catalysed by Cardiolipin synthase (CMP-forming) (Crls1)

Linked pathways
Glycolysis via Dihydroxyacetone phosphate